Porphyrin and chlorophyll metabolism in Dellaglioa algida
Subsystem of Lactobacillus algidus DSM 15638 (Tjmoutinho/Lactobacillus), a genome-scale metabolic model of Dellaglioa algida. It holds 16 reactions and 2 genes.
The model file names no subsystems; reactions are grouped by the subsystem or pathway that their identifiers have in BiGG, VMH, KEGG or MetaCyc, so a group may be only a fragment of its pathway.

reaction | equation | compartment | EC | gene rule | PMID
rxn06937_c: L-Glutamate:tRNA(Glu) ligase (AMP-forming) | ATP + L-Glutamate + tRNA-Glu => PPi + AMP + H+ + L-Glutamyl-tRNA-Glu | cytosol | 6.1.1.17, 6.1.1.24 | 1423719_._4_._peg_._1187 | -
rxn05029_c: ATP:cobinamide Cobeta-adenosyltransferase | ATP + H+ + Cobinamide => Triphosphate + Adenosyl cobinamide | cytosol | 2.5.1.17 | - | -
rxn03536_c: Adenosyl cobinamide kinase | ATP + Adenosyl cobinamide <=> ADP + H+ + Adenosyl cobinamide phosphate | cytosol | 2.7.1.156 | 1423719_._4_._peg_._1020 | -
rxn04413_c: rxn04413 | GTP + Adenosyl cobinamide <=> GDP + H+ + Adenosyl cobinamide phosphate | cytosol | 2.7.1.156 | 1423719_._4_._peg_._1020 | -
rxn03537_c: Adenosyl cobinamide phosphate guanyltransferase | GTP + Adenosyl cobinamide phosphate => PPi + H+ + Adenosylcobinamide-GDP | cytosol | 2.7.7.62 | - | -
rxn03538_c: Adenosylcobalamin 5'-phosphate synthase | alpha-Ribazole + Adenosylcobinamide-GDP => H+ + GMP + Calomide | cytosol | 2.7.8.26 | - | -
rxn00056_c: Fe(II):oxygen oxidoreductase | 2 H2O + 4 fe3 => O2 + 4 H+ + 4 Fe2+ | cytosol | 1.16.3.1 | - | -
rxn02056_c: S-Adenosyl-L-methionine:uroporphyrin-III C-methyltransferase | Sirohydrochlorin + Fe2+ => 2 H+ + Siroheme | cytosol | 4.99.1.4 | - | -
rxn00224_c: protoheme ferro-lyase (protoporphyrin-forming) | Heme + 2 H+ => Protoporphyrin + Fe2+ | cytosol | 4.99.1.1 | - | -
rxn02304_c: Protoporphyrinogen-IX:oxygen oxidoreductase | 6 H2O + 2 Protoporphyrin => 3 O2 + 2 ProtoporphyrinogenIX | cytosol | 1.3.3.4 | - | -
rxn02303_c: Coproporphyrinogen:oxygen oxidoreductase(decarboxylating) | 2 H2O + 2 CO2 + ProtoporphyrinogenIX => O2 + 2 H+ + CoproporphyrinogenIII | cytosol | 1.3.3.3 | - | -
rxn02288_c: Uroporphyrinogen-III carboxy-lyase | 4 CO2 + CoproporphyrinogenIII => 4 H+ + UroporphyrinogenIII | cytosol | 4.1.1.37 | - | -
rxn02287_c: S-Adenosyl-L-methionine:uroporphyrin-III C-methyltransferase | 2 S-Adenosyl-L-methionine + UroporphyrinogenIII => 2 S-Adenosyl-homocysteine + H+ + Precorrin 2 | cytosol | 2.1.1.107 | - | -
rxn02774_c: S-Adenosyl-L-methionine:uroporphyrin-III C-methyltransferase | NAD + Precorrin 2 => NADH + 2 H+ + Sirohydrochlorin | cytosol | 1.3.1.76 | - | -
rxn02897_c: Nicotinate-nucleotide:dimethylbenzimidazole phospho-D-ribosyltransferase | Nicotinate ribonucleotide + Dimethylbenzimidazole => H+ + Niacin + alpha-Ribazole 5'-phosphate | cytosol | 2.4.2.21 | - | -
rxn03150_c: alpha-ribazole 5-phosphate phosphatase | H2O + alpha-Ribazole 5'-phosphate => Phosphate + alpha-Ribazole | cytosol | 3.1.3.73 | - | -